Valine, leucine and isoleucine degradation in an organism or community that the file does not name
Subsystem of bin21.fa_assembly.RAST.mdl (vicru93/Community-scale-metabolic-modelling-in-AD), a genome-scale metabolic model of an organism or community that the file does not name. It holds 11 reactions and 16 genes.
The model file names no subsystems; reactions are grouped by the subsystem or pathway that their identifiers have in BiGG, VMH, KEGG or MetaCyc, so a group may be only a fragment of its pathway.

reaction | equation | compartment | EC | gene rule | PMID
L-Isoleucine:2-oxoglutarate aminotransferase | 2-Oxoglutarate + L-Isoleucine <=> L-Glutamate + 3MOP | cytosol | 2.6.1.42 | bin21.fa_assembly.RAST.CDS.889 and bin21.fa_assembly.RAST.CDS.889_mRNA | -
L-Valine:2-oxoglutarate aminotransferase | 2-Oxoglutarate + L-Valine <=> L-Glutamate + 3-Methyl-2-oxobutanoate | cytosol | 2.6.1.6, 2.6.1.42 | bin21.fa_assembly.RAST.CDS.889 and bin21.fa_assembly.RAST.CDS.889_mRNA | -
L-Leucine:2-oxoglutarate aminotransferase | 2-Oxoglutarate + L-Leucine <=> L-Glutamate + 4MOP | cytosol | 2.6.1.67, 2.6.1.6, 2.6.1.42 | bin21.fa_assembly.RAST.CDS.889 and bin21.fa_assembly.RAST.CDS.889_mRNA | -
rxn07432 | TPP + H+ + 4MOP => CO2 + 3-Methyl-1-hydroxybutyl-TPP | cytosol | 1.2.4.4 | bin21.fa_assembly.RAST.CDS.1665_mRNA and bin21.fa_assembly.RAST.CDS.1665 and bin21.fa_assembly.RAST.CDS.1664_mRNA and bin21.fa_assembly.RAST.CDS.1664 | -
rxn07433 | Lipoamide + 3-Methyl-1-hydroxybutyl-TPP <=> TPP + S-(3-Methylbutanoyl)-dihydrolipoamide-E | cytosol | 1.2.4.4 | bin21.fa_assembly.RAST.CDS.1665_mRNA and bin21.fa_assembly.RAST.CDS.1665 and bin21.fa_assembly.RAST.CDS.1664_mRNA and bin21.fa_assembly.RAST.CDS.1664 | -
rxn07431 | Lipoamide + 2-Methyl-1-hydroxypropyl-TPP <=> TPP + S-(2-Methylpropionyl)-dihydrolipoamide | cytosol | 1.2.4.4 | bin21.fa_assembly.RAST.CDS.1665_mRNA and bin21.fa_assembly.RAST.CDS.1665 and bin21.fa_assembly.RAST.CDS.1664_mRNA and bin21.fa_assembly.RAST.CDS.1664 | -
rxn07434 | TPP + H+ + 3MOP => CO2 + 2-Methyl-1-hydroxybutyl-TPP | cytosol | 1.2.4.4 | bin21.fa_assembly.RAST.CDS.1665_mRNA and bin21.fa_assembly.RAST.CDS.1665 and bin21.fa_assembly.RAST.CDS.1664_mRNA and bin21.fa_assembly.RAST.CDS.1664 | -
rxn07435 | Lipoamide + 2-Methyl-1-hydroxybutyl-TPP <=> TPP + S-(2-Methylbutanoyl)-dihydrolipoamide-E | cytosol | 1.2.4.4 | bin21.fa_assembly.RAST.CDS.1665_mRNA and bin21.fa_assembly.RAST.CDS.1665 and bin21.fa_assembly.RAST.CDS.1664_mRNA and bin21.fa_assembly.RAST.CDS.1664 | -
rxn07430 | TPP + H+ + 3-Methyl-2-oxobutanoate => CO2 + 2-Methyl-1-hydroxypropyl-TPP | cytosol | 1.2.4.4 | bin21.fa_assembly.RAST.CDS.1665_mRNA and bin21.fa_assembly.RAST.CDS.1665 and bin21.fa_assembly.RAST.CDS.1664_mRNA and bin21.fa_assembly.RAST.CDS.1664 | -
(R)-Methylmalonyl-CoA CoA-carbonylmutase | Succinyl-CoA => L-methylmalonyl-CoA | cytosol | 5.4.99.2 | bin21.fa_assembly.RAST.CDS.966_mRNA and bin21.fa_assembly.RAST.CDS.966 and bin21.fa_assembly.RAST.CDS.2070_mRNA and bin21.fa_assembly.RAST.CDS.2068 and bin21.fa_assembly.RAST.CDS.2070 and bin21.fa_assembly.RAST.CDS.2068_mRNA | -
Methylmalonyl-CoA epimerase | L-methylmalonyl-CoA <=> D-methylmalonyl-CoA | cytosol | 5.1.99.1 | bin21.fa_assembly.RAST.CDS.766_mRNA and bin21.fa_assembly.RAST.CDS.1655 and bin21.fa_assembly.RAST.CDS.1655_mRNA and bin21.fa_assembly.RAST.CDS.766 | -

Genes: bin21.fa_assembly.RAST.CDS.1665_mRNA, bin21.fa_assembly.RAST.CDS.1665, bin21.fa_assembly.RAST.CDS.1664_mRNA, bin21.fa_assembly.RAST.CDS.1664, bin21.fa_assembly.RAST.CDS.889, bin21.fa_assembly.RAST.CDS.889_mRNA, bin21.fa_assembly.RAST.CDS.766_mRNA, bin21.fa_assembly.RAST.CDS.1655, bin21.fa_assembly.RAST.CDS.1655_mRNA, bin21.fa_assembly.RAST.CDS.766, bin21.fa_assembly.RAST.CDS.966_mRNA, bin21.fa_assembly.RAST.CDS.966, bin21.fa_assembly.RAST.CDS.2070_mRNA, bin21.fa_assembly.RAST.CDS.2068, bin21.fa_assembly.RAST.CDS.2070, bin21.fa_assembly.RAST.CDS.2068_mRNA